One subsystem of Gut microbiome atlas model msp_0373, a genome-scale metabolic model of [Clostridium] sp. 2789STDY5608884 (metagenomic species pangenome msp_0373): 16 reactions.
The model file names no subsystems; reactions are grouped by the subsystem or pathway that their identifiers have in BiGG, VMH, KEGG or MetaCyc, so a group may be only a fragment of its pathway.

reaction | equation | compartment | EC | gene rule | PMID
CDPglycerol phosphoglycerohydrolase | H2O + CDPglycerol -> CMP + Glycerol-3-phosphate | cytosol | 3.6.1.16 | - | -
sn-Glycerol-3-phosphate:(acceptor) 2-oxidoreductase | FAD + Glycerol-3-phosphate <-> Glycerone-phosphate + FADH2 | cytosol | 1.1.99.5 | - | -
sn-Glycerol-3-phosphate:NAD+ 2-oxidoreductase | NADH + H+ + Glycerone-phosphate -> NAD + Glycerol-3-phosphate | cytosol | 1.1.1.8, 1.1.1.94, 1.1.1.261 | - | -
CDPdiacylglycerol:sn-glycerol-3-phosphate 3-phosphatidyltransferase | Glycerol-3-phosphate + CDP-diacylglycerol -> CMP + Phosphatidylglycerophosphate | cytosol | 2.7.8.5 | - | -
sn-Glycerol-3-phosphate:NADP+ 2-oxidoreductase | NADPH + H+ + Glycerone-phosphate -> NADP + Glycerol-3-phosphate | cytosol | 1.1.1.261, 1.1.1.94 | - | -
sn-Glycero-3-phosphocholine glycerophosphohydrolase | H2O + Glycerophosphocholine -> Glycerol-3-phosphate + Choline | cytosol | 3.1.4.2, 3.1.4.46 | - | -
sn-Glycero-3-phosphoethanolamine glycerophosphohydrolase | H2O + Glycerophosphoethanolamine -> Glycerol-3-phosphate + Aminoethanol | cytosol | 3.1.4.2, 3.1.4.46 | - | -
ATP:ethanolamine O-phosphotransferase | ATP + Aminoethanol -> ADP + Phosphoethanolamine | cytosol | 2.7.1.82 | - | -
CTP:choline-phosphate cytidylyltransferase | CTP + Phosphocholine <-> PPi + CDPcholine | cytosol | 2.7.7.15 | - | -
CTP:phosphatidate cytidyltransferase | CTP + 1,2-diacyl-sn-glycerol 3-phosphate <-> PPi + CDP-diacylglycerol | cytosol | 2.7.7.41 | - | -
rxn06081 | CDP-diacylglycerol + Phosphatidylglycerol -> CMP + Cardiolipin | cytosol | 2.7.8.- | - | -
cardiolipin synthase | 2 Phosphatidylglycerol <-> Glycerol + Cardiolipin | cytosol | 2.7.8.- | - | -
Phosphatidylethanolamine 1-acylhydrolase | H2O + Phosphatidylethanolamine -> Carboxylic acid + H+ + L-1-Lysophosphatidylethanolamine | cytosol | 3.1.1.32 | - | -
S-Adenosyl-L-methionine:phosphatidyl-N-methylethanolamine | S-Adenosyl-homocysteine + H+ + Lecithin -> S-Adenosyl-L-methionine + Phosphatidyl-N-dimethylethanolamine | cytosol | 2.1.1.71 | - | -
S-Adenosyl-L-methionine:phosphatidylethanolamine N-methyltransferase | S-Adenosyl-L-methionine + Phosphatidylethanolamine -> S-Adenosyl-homocysteine + H+ + Phosphatidyl-N-methylethanolamine | cytosol | 2.1.1.17 | - | -
S-Adenosyl-L-methionine:phosphatidyl-N-methylethanolamine | S-Adenosyl-L-methionine + Phosphatidyl-N-methylethanolamine <-> S-Adenosyl-homocysteine + Phosphatidyl-N-dimethylethanolamine | cytosol | 2.1.1.71 | - | -

Subsystem: Glycerophospholipid metabolism